One subsystem of 262727.7 (emmamglass/PATHGENN), a genome-scale metabolic model of Haemophilus influenzae R2846: 4 reactions and 1 gene.
The model file names no subsystems; reactions are grouped by the subsystem or pathway that their identifiers have in BiGG, VMH, KEGG or MetaCyc, so a group may be only a fragment of its pathway.
Gene identifiers with a prefix, such as dia:Dtpsy_1592, appear to be sequence matches in KEGG and can belong to other species.

- 1,3,4,6-Tetrachloro-1,4-cyclohexadiene + H2O <-> H+ + Cl- + 2,4,5-Trichloro-2,5-cyclohexadiene-1-ol in the cytosol. 1,3,4,6-Tetrachloro-1,4-cyclohexadiene chlorohydrolase (EC 3.8.1.5), encoded by dia:Dtpsy_1592.
- 2,4,5-Trichloro-2,5-cyclohexadiene-1-ol + H2O <-> Cl- + 2,5-Dichloro-2,5-cyclohexadiene-1,4-diol + H+ in the cytosol. LINB2-RXN (EC 3.8.1.5), encoded by dia:Dtpsy_1592.
- beta-BHC + H2O <-> beta-2,3,4,5,6-Pentachlorocyclohexanol + H+ + Cl- in the cytosol. beta-hexachlorocyclohexane halidohydrolase (EC 3.8.1.5), encoded by dia:Dtpsy_1592.
- H2O + beta-2,3,4,5,6-Pentachlorocyclohexanol <-> beta-2,3,5,6-Tetrachloro-1,4-cyclohexanediol + H+ + Cl- in the cytosol. beta-2,3,4,5,6-Pentachlorocyclohexanol halidohydrolase (EC 3.8.1.5), encoded by dia:Dtpsy_1592.

Subsystem: Chlorocyclohexane and chlorobenzene degradation